AGORA2 Escherichia coli KTE84: Pentose phosphate pathway
Organism: Escherichia coli KTE84
30 reactions and 45 genes.

- 5-Dehydro-D-gluconate + H+ + NADPH <-> D-gluconate + NADP+ in the cytosol. 5-dehydro-D-gluconate reductase (EC 1.1.1.69), no gene assigned.
- D-gluconate -> 2-Dehydro-3-deoxy-D-gluconate + H2O in the cytosol. Gluconate dehydratase (EC 4.2.1.39), encoded by WP_001592739.1.
- ATP + D-gluconate -> 6-Phospho-D-gluconate + ADP + H+ in the cytosol. gluconokinase (EC 2.7.1.12), encoded by (WP_000108320.1 or A1W3_RS02510) or (WP_000108320.1 or A1W3_RS02510).
- 6-Phospho-D-gluconate -> 2-Dehydro-3-deoxy-D-gluconate 6-phosphate + H2O in the cytosol. 6-phosphogluconate dehydratase (EC 4.2.1.12), encoded by 1182690.3.2308_2.peg.
- 2-Dehydro-3-deoxy-D-gluconate 6-phosphate -> Glyceraldehyde 3-phosphate + Pyruvate in the cytosol. 2-dehydro-3-deoxy-phosphogluconate aldolase (EC 4.1.2.14), no gene assigned.
- 2-deoxy-D-ribose 5-phosphate(2-) <-> Acetaldehyde + Glyceraldehyde 3-phosphate in the cytosol. 2-Deoxy-D-ribose-5-phosphate acetaldehyde-lyase (EC 4.1.2.4), encoded by A1W3_RS18725.
- Glyceraldehyde 3-phosphate + Sedoheptulose 7-phosphate <-> D-Erythrose 4-phosphate + D-Fructose 6-phosphate in the cytosol. Transaldolase (EC 2.2.1.2), encoded by 1182690.3.1373_41.peg or 1182690.3.2981_41.peg or 1182690.3.577_41.peg.
- Sedoheptulose 1,7-bisphosphate <-> Dihydroxyacetone phosphate + D-Erythrose 4-phosphate in the cytosol. Sedoheptulose 1,7-bisphosphate D-glyceraldehyde-3-phosphate-lyase (EC 4.1.2.13), encoded by A1W3_RS05100 or A1W3_RS08835 or WP_000440772.1.
- D-Erythrose 4-phosphate + D-xylulose 5-phosphate(2-) <-> D-Fructose 6-phosphate + Glyceraldehyde 3-phosphate in the cytosol. Transketolase (EC 2.2.1.1), encoded by 1182690.3.2982_42.peg or 1182690.3.3428_42.peg or 1182690.3.4420_42.peg.
- H+ + Thiamine diphosphate + D-xylulose 5-phosphate(2-) <-> alpha,beta-Dihydroxyethyl-ThDP + Glyceraldehyde 3-phosphate in the cytosol. D-xylulose-5-phosphate:thiamin diphosphate glycolaldehydetransferase, encoded by WP_000006816.1.
- alpha-D-Ribose 5-phosphate + D-xylulose 5-phosphate(2-) <-> Glyceraldehyde 3-phosphate + Sedoheptulose 7-phosphate in the cytosol. Transketolase (EC 2.2.1.1), encoded by 1182690.3.2982_42.peg or 1182690.3.3428_42.peg or 1182690.3.4420_42.peg.
- ATP + Sedoheptulose 7-phosphate -> ADP + H+ + Sedoheptulose 1,7-bisphosphate in the cytosol. ATPSedoheptulose 7-phosphate 1-phosphotransferase (EC 2.7.1.11), encoded by A1W3_RS21005.
- 6-Phospho-D-gluconate + NADP+ -> CO2 + NADPH + D-ribulose 5-phosphate(2-) in the cytosol. Phosphogluconate Dehydrogenase (EC 1.1.1.351, 1.1.1.44), encoded by 1182690.3.2496_18.peg.
- D-ribulose 5-phosphate(2-) <-> D-xylulose 5-phosphate(2-) in the cytosol. Ribulose 5-Phosphate 3-Epimerase (EC 5.1.3.1), encoded by A1W3_RS02820 or WP_000816280.1.
- alpha-D-Ribose 5-phosphate <-> D-ribulose 5-phosphate(2-) in the cytosol. Ribose-5-Phosphate Isomerase (EC 5.3.1.6), encoded by 1182690.3.286_40.peg.
- ATP + 2-deoxy-D-ribose -> 2-deoxy-D-ribose 5-phosphate(2-) + ADP + H+ in the cytosol. Deoxyribokinase (EC 2.7.1.15), encoded by WP_001591262.1 or A1W3_RS18300 or WP_000285497.1 or WP_001361088.1 or A1W3_RS00625.
- 2-Deoxy-D-ribose 1-phosphate <-> 2-deoxy-D-ribose 5-phosphate(2-) in the cytosol. 2-Deoxy-D-Ribose 1-Phosphate 1, 5-Phosphomutase Ec:5.4.2.7, encoded by (A1W3_RS18715 or WP_000816460.1 or WP_000090651.1) or A1W3_RS19685.
- D-Glucose 6-phosphate + NADP+ -> 6-phospho-D-glucono-1,5-lactone + H+ + NADPH in the cytosol. glucose 6-phosphate dehydrogenase, encoded by WP_000301727.1 or A1W3_RS10380.
- 6-phospho-D-glucono-1,5-lactone + H2O -> 6-Phospho-D-gluconate + H+ in the cytosol. 6-Phosphogluconolactonase (EC 3.1.1.31), encoded by 1182690.3.1261_32.peg.
- D-glucose [periplasm] + H2O [periplasm] + Ubiquinone-8 [cytosol] -> D-gluconate [periplasm] + H+ [periplasm] + Ubiquinol-8 [cytosol]. Glucose dehydrogenase (ubiquinone-8 as acceptor), periplasmatic, no gene assigned.
- beta D-glucose + Menaquinone 8 <-> Gluconolactone + Menaquinol 8 in the cytosol. beta-D-Glucose:quinone 1-oxoreductase (menaquinone), encoded by 1182690.3.704_17.peg.
- beta D-glucose + Ubiquinone-8 -> Gluconolactone + Ubiquinol-8 in the cytosol. beta-D-Glucose:quinone 1-oxoreductase (ubiquinone), irreversible, encoded by 1182690.3.704_17.peg.
- Sedoheptulose + ATP <-> Sedoheptulose 1-phosphate + ADP + H+ in the cytosol. ATP:Sedoheptulose 1-Phosphotransferase (EC 2.7.1.3), encoded by A1W3_RS20670.
- 5-Dehydro-D-gluconate + H+ + NADH <-> L-Idonate + NAD+ in the cytosol. L-idonate 5-dehydrogenase (EC 1.1.1.264), no gene assigned.
- alpha-D-Ribose 1-phosphate <-> alpha-D-Ribose 5-phosphate in the cytosol. Phosphopentomutase (EC 5.4.2.-, 5.4.2.2, 5.4.2.7), encoded by (WP_000090651.1 or A1W3_RS18715 or WP_000816460.1) or (WP_001591980.1 or A1W3_RS12350) or A1W3_RS19685.
- ATP + alpha-D-Ribose 5-phosphate <-> AMP + H+ + 5-Phospho-alpha-D-ribose 1-diphosphate in the cytosol. Phosphoribosylpyrophosphate Synthetase (EC 2.7.6.1), encoded by (A1W3_RS12880 or WP_001298109.1) or WP_001592586.1.
- ATP + D-ribose -> ADP + H+ + alpha-D-Ribose 5-phosphate in the cytosol. Ribokinase (EC 2.7.1.15), encoded by WP_001591262.1 or A1W3_RS18300 or A1W3_RS00625 or WP_000285497.1 or WP_001361088.1.
- ATP + D-ribulose -> ADP + H+ + D-ribulose 5-phosphate(2-) in the cytosol. D-Ribulokinase (EC 2.7.1.47), encoded by (A1W3_RS18310 or WP_001591518.1) or (WP_001592314.1 or A1W3_RS08800).
- ATP + L-Ribulose -> ADP + H+ + L-Ribulose 5-phosphate in the cytosol. L-ribulokinase (L-ribulose) (EC 2.7.1.16), encoded by A1W3_RS18310 or WP_001591518.1.
- ATP + D-xylulose -> ADP + H+ + D-xylulose 5-phosphate(2-) in the cytosol. Xylulokinase (EC 2.7.1.17), encoded by A1W3_RS01770 or A1W3_RS08900.

Genes: WP_001591262.1, A1W3_RS18300, WP_000285497.1, WP_001361088.1, A1W3_RS00625, A1W3_RS18725, 1182690.3.2308_2.peg, A1W3_RS05100, A1W3_RS08835, WP_000440772.1, WP_000301727.1, A1W3_RS10380, WP_001592739.1, 1182690.3.2496_18.peg, WP_000108320.1, A1W3_RS02510, 1182690.3.704_17.peg, A1W3_RS20670, A1W3_RS21005, 1182690.3.1261_32.peg, WP_000090651.1, A1W3_RS18715, WP_000816460.1, WP_001591980.1, A1W3_RS12350, A1W3_RS19685, A1W3_RS12880, WP_001298109.1, WP_001592586.1, A1W3_RS18310, WP_001591518.1, WP_001592314.1, A1W3_RS08800, A1W3_RS02820, WP_000816280.1, 1182690.3.286_40.peg, 1182690.3.1373_41.peg, 1182690.3.2981_41.peg, 1182690.3.577_41.peg, WP_000006816.1, 1182690.3.2982_42.peg, 1182690.3.3428_42.peg, 1182690.3.4420_42.peg, A1W3_RS01770, A1W3_RS08900